Cardiolipin Biosynthesis CL(14:0/i-15:0/a-17:0/19:0) (SMP0203431)

Organism: Homo sapiens
Category: Metabolic

Summary:
Cardiolipin (CL) is an important component of the inner mitochondrial membrane where it constitutes about 20% of the total lipid composition. It is essential for the optimal function of numerous enzymes that are involved in mitochondrial energy metabolism (Wikipedia). Cardiolipin biosynthesis occurs mainly in the mitochondria, but there also exists an alternative synthesis route for CDP-diacylglycerol that takes place in the endoplasmic reticulum. This second route may supplement this pathway. All membrane-localized enzymes are coloured dark green in the image. First, dihydroxyacetone phosphate (or glycerone phosphate) from glycolysis is used by the cytosolic enzyme glycerol-3-phosphate dehydrogenase [NAD(+)] to synthesize sn-glycerol 3-phosphate. Second, the mitochondrial outer membrane enzyme glycerol-3-phosphate acyltransferase esterifies an acyl-group to the sn-1 position of sn-glycerol 3-phosphate to form 1-acyl-sn-glycerol 3-phosphate (lysophosphatidic acid or LPA). Third, the enzyme 1-acyl-sn-glycerol-3-phosphate acyltransferase converts LPA into phosphatidic acid (PA or 1,2-diacyl-sn-glycerol 3-phosphate) by esterifying an acyl-group to the sn-2 position of the glycerol backbone. PA is then transferred to the inner mitochondrial membrane to continue cardiolipin synthesis. Fourth, magnesium-dependent phosphatidate cytidylyltransferase catalyzes the conversion of PA into CDP-diacylglycerol. Fifth, CDP-diacylglycerol--glycerol-3-phosphate 3-phosphatidyltransferase synthesizes phosphatidylglycerophosphate (PGP). Sixth, phosphatidylglycerophosphatase and protein-tyrosine phosphatase dephosphorylates PGP to form phosphatidylglycerol (PG). Last, cardiolipin synthase catalyzes the synthesis of cardiolipin by transferring a phosphatidyl group from a second CDP-diacylglycerol to PG. It requires a divalent metal cation cofactor.

References:
PMID 16678169, PMID 21173190, PMID 22409430, PMID 18238778, PMID 16460752, PMID 24549054, PMID 7772607, PMID 14702039, PMID 17974005